EMBL GEMs Pirellula staleyi DSM 6068: Arginine and proline metabolism
Organism: Pirellula staleyi DSM 6068
26 reactions and 21 genes.
The model file names no subsystems; reactions are grouped by the subsystem or pathway that their identifiers have in BiGG, VMH, KEGG or MetaCyc, so a group may be only a fragment of its pathway.

reaction | equation | compartment | EC | gene rule | PMID
Acetylornithine deacetylase | N2-Acetyl-L-ornithine + H2O -> Acetate + Ornithine | cytosol | 3.5.1.16 | WP_012910733.1 | -
Argininosuccinate synthase | L-Aspartate + ATP + L-Citrulline -> AMP + N(omega)-(L-Arginino)succinate + H+ + Diphosphate | cytosol | 6.3.4.5 | WP_012912757.1 | -
Argininosuccinate lyase | N(omega)-(L-Arginino)succinate <-> L-Arginine + Fumarate | cytosol | 4.3.2.1 | WP_012909338.1 | -
Arginine decarboxylase | L-Arginine + H+ -> Agmatine + CO2 | cytosol | 4.1.1.19 | WP_012910793.1 | -
Carbamoyl-phosphate synthase (glutamine-hydrolysing) | 2 ATP + L-Glutamine + H2O + Bicarbonate -> 2 ADP + Carbamoyl phosphate + L-Glutamate + 2 H+ + Phosphate | cytosol | 6.3.5.5 | WP_012910463.1 or (WP_012910463.1 and WP_012913507.1) | -
N-acetylglutamate synthase | Acetyl-CoA + L-Glutamate -> N-Acetyl-L-glutamate + Coenzyme A + H+ | cytosol | 2.3.1.1 | WP_012912089.1 | -
Acetylglutamate kinase | N-Acetyl-L-glutamate + ATP -> N-Acetyl-L-glutamyl 5-phosphate + ADP | cytosol | 2.7.2.8 | WP_012911608.1 | -
N-acetyl-g-glutamyl-phosphate reductase | N-Acetyl-L-glutamate 5-semialdehyde + Nicotinamide adenine dinucleotide phosphate + Phosphate <-> N-Acetyl-L-glutamyl 5-phosphate + H+ + Nicotinamide adenine dinucleotide phosphate - reduced | cytosol | 1.2.1.38 | WP_012912088.1 | -
Acetylornithine transaminase | N2-Acetyl-L-ornithine + 2-Oxoglutarate <-> N-Acetyl-L-glutamate 5-semialdehyde + L-Glutamate | cytosol | 2.6.1.11 | WP_012911609.1 | -
N-acetylornithine deacetylase | N-Acetyl-L-glutamate 5-semialdehyde + H2O -> Acetate + L-Glutamate 5-semialdehyde | cytosol | - | WP_012910733.1 | -
L-glutamate 5-semialdehyde dehydratase (spontaneous) | L-Glutamate 5-semialdehyde -> 1-Pyrroline-5-carboxylate + H+ + H2O | cytosol | - | none (spontaneous) | -
1-pyrroline-5-carboxylate dehydrogenase | 1-Pyrroline-5-carboxylate + 2 H2O + Nicotinamide adenine dinucleotide -> L-Glutamate + H+ + Nicotinamide adenine dinucleotide - reduced | cytosol | 1.5.1.12 | WP_012909820.1 | -
Glutamate 5-kinase | ATP + L-Glutamate -> ADP + L-Glutamate 5-phosphate | cytosol | 2.7.2.11 | WP_012909472.1 | -
Glutamate-5-semialdehyde dehydrogenase | L-Glutamate 5-phosphate + H+ + Nicotinamide adenine dinucleotide phosphate - reduced -> L-Glutamate 5-semialdehyde + Nicotinamide adenine dinucleotide phosphate + Phosphate | cytosol | 1.2.1.41 | WP_012912691.1 | -
2-keto-4-methylthiobutyrate transamination | L-Glutamate + 2-keto-4-methylthiobutyrate -> 2-Oxoglutarate + L-Methionine | cytosol | 2.6.1.5, 2.6.1.57 | WP_012911785.1 | -
4-aminobutyrate transaminase | 4-Aminobutanoate + 2-Oxoglutarate -> L-Glutamate + Succinic semialdehyde | cytosol | 2.6.1.19 | WP_012910791.1 or WP_012911740.1 | -
Succinate-semialdehyde dehydrogenase (NADP) | H2O + Nicotinamide adenine dinucleotide phosphate + Succinic semialdehyde -> 2 H+ + Nicotinamide adenine dinucleotide phosphate - reduced + Succinate | cytosol | 1.2.1.79 | WP_012909353.1 | -
Putrescine Transaminase | 2-Oxoglutarate + Putrescine -> 4-Aminobutanal + L-Glutamate | cytosol | 2.6.1.82 | - | -
Aminobutyraldehyde dehydrogenase | 4-Aminobutanal + H2O + Nicotinamide adenine dinucleotide -> 4-Aminobutanoate + 2 H+ + Nicotinamide adenine dinucleotide - reduced | cytosol | 1.2.1.3 | WP_012911330.1 | -
Pyrroline-5-carboxylate reductase | 1-Pyrroline-5-carboxylate + 2 H+ + Nicotinamide adenine dinucleotide phosphate - reduced -> Nicotinamide adenine dinucleotide phosphate + L-Proline | cytosol | 1.5.1.2 | WP_012912056.1 | -
Proline dehydrogenase | Flavin adenine dinucleotide oxidized + L-Proline -> 1-Pyrroline-5-carboxylate + Flavin adenine dinucleotide reduced + H+ | cytosol | 1.5.99.8 | WP_012909820.1 | -
Pyrroline-5-carboxylate reductase(nadh) | 1-Pyrroline-5-carboxylate + 2 H+ + Nicotinamide adenine dinucleotide - reduced -> Nicotinamide adenine dinucleotide + L-Proline | cytosol | 1.5.99.8 | WP_012912056.1 | -
5-methylthioribose kinase | 5-Methylthio-D-ribose + ATP -> ADP + H+ + 5-Methylthio-5-deoxy-D-ribose 1-phosphate | cytosol | 2.7.1.100 | - | -
5-methylthioribose-1-phosphate isomerase | 5-Methylthio-5-deoxy-D-ribose 1-phosphate <-> 5-Methylthio-5-deoxy-D-ribulose 1-phosphate | cytosol | 5.3.1.23 | WP_012910912.1 | -
5-Methylthio-5-deoxy-D-ribulose 1-phosphate dehydratase | 5-Methylthio-5-deoxy-D-ribulose 1-phosphate -> H2O + 2,3-diketo-5-methylthio-1-phosphopentane | cytosol | 4.2.1.109 | WP_012912065.1 | -
2 3 diketo 5 methylthio 1 phosphopentane degradation reaction | 3 H2O + 2,3-diketo-5-methylthio-1-phosphopentane -> Formate + 6 H+ + Phosphate + 2-keto-4-methylthiobutyrate | cytosol | - | - | -